Pathway: Sulfur cycle - Klebsiella aerogenes KCTC 2190
KEGG pathway eae01320
Organism: Klebsiella aerogenes KCTC 2190 (Prokaryotes > Bacteria > Enterobacteria > Klebsiella)
The steps and any description are KEGG's general ones. This genome's genes are matched to them by orthology.
Class: Pathway map

Assimilatory sulfate reduction, sulfate => H2S (module M00176, complete in this genome)
(1) Sulfate => Adenylyl sulfate. ATP + Sulfate <=> Diphosphate + Adenylyl sulfate (R00529, EC 2.7.7.4). Catalysed by sulfate adenylyltransferase subunit 1: cysN (EAE_01895); sulfate adenylyltransferase subunit 2: EAE_01900.
(2) Adenylyl sulfate => 3'-Phosphoadenylyl sulfate. ATP + Adenylyl sulfate <=> ADP + 3'-Phosphoadenylyl sulfate (R00509, EC 2.7.1.25). Catalysed by adenylylsulfate kinase: EAE_01890.
(3) 3'-Phosphoadenylyl sulfate => Sulfite. Thioredoxin + 3'-Phosphoadenylyl sulfate <=> Thioredoxin disulfide + Sulfite + Adenosine 3',5'-bisphosphate (R02021, EC 1.8.4.8). Catalysed by phosphoadenosine phosphosulfate reductase: EAE_01915.
(4) Sulfite => Hydrogen sulfide. Hydrogen sulfide + 3 NADP+ + 3 H2O <=> Sulfite + 3 NADPH + 3 H+ (R00858, EC 1.8.1.2). Catalysed by sulfite reductase (NADPH) flavoprotein alpha-component: cysJ (EAE_01925); sulfite reductase (NADPH) hemoprotein beta-component: EAE_01920.

Further reactions
Hydrogen sulfide => L-Cysteine. O-Acetyl-L-serine + Hydrogen sulfide <=> L-Cysteine + Acetate (R00897, EC 2.5.1.47). Catalysed by cysteine synthase: EAE_00360, EAE_12820.

Modules complete in this genome
Cysteine biosynthesis, serine => cysteine (M00021)
Assimilatory sulfate reduction, sulfate => H2S (M00176)
